One subsystem of 1391726.3 (emmamglass/PATHGENN), a genome-scale metabolic model of Helicobacter pylori 26695-1: 5 reactions and 5 genes.
The model file names no subsystems; reactions are grouped by the subsystem or pathway that their identifiers have in BiGG, VMH, KEGG or MetaCyc, so a group may be only a fragment of its pathway.
The model names genes by KEGG entries, such as mvo:Mvol_0588. These are probably homologs, not this organism's own genes.

- Coenzyme F420 + H2 + H+ ⇌ Reduced coenzyme F420 in the cytosol. Hydrogen:Coenzyme F420 Oxidoreductase (EC 1.12.98.1), encoded by mvo:Mvol_0588.
- H4MPT + L-Serine ⇌ 5,10-Methylenetetrahydromethanopterin + H2O + Glycine in the cytosol. 5,10-methylenetetrahydromethanopterin:glycine hydroxymethyltransferase (EC 2.1.2.-, 2.1.2.1), encoded by hpy:HP0183.
- NADP + Formate → NADPH + CO2 in the cytosol. Formate dehydrogenase (NADP+) (EC 1.17.1.10, 1.2.1.43), encoded by geb:GM18_3695.
- Glycerone-phosphate + Glyceraldehyde3-phosphate ⇌ D-fructose-1,6-bisphosphate in the cytosol. Fructose-Bisphosphate Aldolase, Putative (EC 4.1.2.13), encoded by hpy:HP0176.
- D-fructose-1,6-bisphosphate + H2O ⇌ Phosphate + D-fructose-6-phosphate in the cytosol. Fructose-1,6-Bisphosphatase, Putative / D-Fructose-1,6-Bisphosphate 1-Phosphohydrolase, Putative / Fbpase, Putative (EC 3.1.3.11), encoded by hpy:HP1385.

Genes: mvo:Mvol_0588, hpy:HP0183, hpy:HP1385, geb:GM18_3695, hpy:HP0176

Subsystem: Methane metabolism